output (mishakula-group/BioEMMA_article): purine deoxyribonucleosides salvage
Organism: an organism or community that the file does not name
21 reactions and 5 genes.

1. ATP:2'-deoxy-5-hydroxymethylcytidine-5'-diphosphate phosphotransferase, EC 2.7.4.6
   ATP + 2'-Deoxy-5-hydroxymethylcytidine-5'-diphosphate <-> ADP + 2'-Deoxy-5-hydroxymethylcytidine-5'-triphosphate  (cytosol)
   Genes: BJKHBEAE_01186 or BJKHBEAE_02539
   KEGG R00139; MetaNetX MNXR106405

2. ATP:5-hydroxymethyldeoxycytidylate phosphotransferase, EC 2.7.4.12, 2.7.4.13, 2.7.4.9
   ADP + 2'-Deoxy-5-hydroxymethylcytidine-5'-diphosphate <-> H+ + ATP + 5-Hydroxymethyldeoxycytidylate  (cytosol)
   Genes: BJKHBEAE_01371 or BJKHBEAE_02129
   KEGG R00140; MetaNetX MNXR106406

3. ATP:UDP phosphotransferase, EC 2.7.4.6
   ATP + UDP <-> ADP + UTP  (cytosol)
   Genes: BJKHBEAE_01186 or BJKHBEAE_02539
   KEGG R00156; MetaNetX MNXR101935

4. ATP:adenosine 5'-phosphotransferase, EC 2.7.1.74
   ATP + Adenosine -> H+ + ADP + AMP  (cytosol)
   KEGG R00185; MetaNetX MNXR95456

5. ATP:GDP phosphotransferase, EC 2.7.4.6
   ATP + GDP <-> ADP + GTP  (cytosol)
   Genes: BJKHBEAE_01186 or BJKHBEAE_02539
   KEGG R00330; MetaNetX MNXR96119

6. ATP:CDP phosphotransferase, EC 2.7.4.6
   ATP + CDP <-> ADP + CTP  (cytosol)
   Genes: BJKHBEAE_01186 or BJKHBEAE_02539
   KEGG R00570; MetaNetX MNXR101936

7. ATP:IDP phosphotransferase, EC 2.7.4.6
   ATP + IDP <-> ADP + ITP  (cytosol)
   Genes: BJKHBEAE_01186 or BJKHBEAE_02539
   KEGG R00722; MetaNetX MNXR101941

8. ATP:dAMP phosphotransferase, EC 2.7.4.3
   H+ + ATP + dAMP <-> ADP + dADP  (cytosol)
   Genes: BJKHBEAE_02539
   KEGG R01547; MetaNetX MNXR96117

9. ATP:dADP phosphotransferase, EC 2.7.4.6
   ATP + dADP <-> ADP + dATP  (cytosol)
   Genes: BJKHBEAE_01186 or BJKHBEAE_02539
   KEGG R01137; MetaNetX MNXR101940

10. ATP:deoxycitidine 5'-phosphotransferase, EC 2.7.1.74
   ATP + Deoxycytidine -> H+ + ADP + dCMP  (cytosol)
   KEGG R01666; MetaNetX MNXR95433

11. ATP:(d)GMP phosphotransferase, EC 2.7.4.12, 2.7.4.13, 2.7.4.9
   H+ + ATP + dGMP <-> ADP + dGDP  (cytosol)
   Genes: BJKHBEAE_01371 or BJKHBEAE_02129
   KEGG R02090; MetaNetX MNXR97320

12. ATP:dGDP phosphotransferase, EC 2.7.4.6
   ATP + dGDP <-> ADP + dGTP  (cytosol)
   Genes: BJKHBEAE_01186 or BJKHBEAE_02539
   KEGG R01857; MetaNetX MNXR96118

13. ATP:dTMP phosphotransferase, EC 2.7.4.12, 2.7.4.13, 2.7.4.9
   H+ + ATP + dTMP <-> ADP + dTDP  (cytosol)
   Genes: BJKHBEAE_01371 or BJKHBEAE_02129
   KEGG R02094; MetaNetX MNXR97804

14. ATP:dTDP phosphotransferase, EC 2.7.4.6
   ATP + dTDP <-> ADP + TTP  (cytosol)
   Genes: BJKHBEAE_01186 or BJKHBEAE_02539
   KEGG R02093; MetaNetX MNXR101937

15. ATP:dCDP phosphotransferase, EC 2.7.4.6
   ATP + dCDP <-> ADP + dCTP  (cytosol)
   Genes: BJKHBEAE_01186 or BJKHBEAE_02539
   KEGG R02326; MetaNetX MNXR101939

16. ATP:dUDP phosphotransferase, EC 2.7.4.6
   ATP + dUDP <-> ADP + dUTP  (cytosol)
   Genes: BJKHBEAE_01186 or BJKHBEAE_02539
   KEGG R02331; MetaNetX MNXR101938

17. ATP:dIDP phosphotransferase, EC 2.7.4.6
   ATP + dIDP <-> ADP + dITP  (cytosol)
   Genes: BJKHBEAE_01186 or BJKHBEAE_02539
   KEGG R03530; MetaNetX MNXR101934

18. ATP:deoxynucleoside 5'-phosphotransferase, EC 2.7.1.145, 2.7.1.21
   ATP + Deoxynucleoside <-> ADP + Deoxynucleoside 5'-phosphate  (cytosol)
   Genes: BJKHBEAE_01512
   KEGG R05806; MetaNetX MNXR109850

19. ATP:deoxynucleoside-phosphate phosphotransferase, EC 2.7.4.25, 2.7.4.14, 2.7.4.13
   ATP + Deoxynucleoside phosphate <-> ADP + Deoxynucleoside diphosphate  (cytosol)
   Genes: BJKHBEAE_01371

20. ATP:nucleoside-diphosphate phosphotransferase, EC 2.7.4.6
   ATP + NDP <-> ADP + NTP  (cytosol)
   Genes: BJKHBEAE_01186 or BJKHBEAE_02539
   KEGG R00331; MetaNetX MNXR106478

21. NTP:deoxycitidine 5'-phosphotransferase, EC 2.7.1.74
   NTP + Deoxycytidine -> H+ + NDP + dCMP  (cytosol)
   KEGG R02321; MetaNetX MNXR107442

Genes: BJKHBEAE_01186, BJKHBEAE_02539, BJKHBEAE_01371, BJKHBEAE_02129, BJKHBEAE_01512